One subsystem of Path2Models BMID000000141024, a genome-scale metabolic model of Streptococcus pneumoniae (strain Taiwan19F-14): 24 reactions and 38 genes.
The model assigns no subsystems; reactions are grouped by the KEGG pathway of their KEGG reaction, so a group may be only a fragment of its pathway. Arrows are two-way because the pipeline did not curate directions.

1. L-serine hydro-lyase [adding 1-C-(indol-3-yl)glycerol 3-phosphate; L-tryptophan and glyceraldehyde-3-phosphate-forming], EC 4.2.1.20
   H2O + D-glyceraldehyde 3-phosphate + L-tryptophan zwitterion <-> L-serine + (1S,2R)-1-C-(indol-3-yl)glycerol 3-phosphate(2-)  (intracellular)
   Genes: SPT_1734 or SPT_1735 or MetaCyc_GI07_1691_MONOMER or MetaCyc_GI07_1692_MONOMER

2. (1S,2R)-1-C-(indol-3-yl)glycerol 3-phosphate D-glyceraldehyde-3-phosphate-lyase, EC 4.1.2.8, 4.2.1.20
   indole + D-glyceraldehyde 3-phosphate <-> (1S,2R)-1-C-(indol-3-yl)glycerol 3-phosphate(2-)  (intracellular)
   Genes: SPT_1734 or MetaCyc_GI07_1691_MONOMER or MetaCyc_GI07_1692_MONOMER

3. 1-(2-Carboxyphenylamino)-1-deoxy-D-ribulose-5-phosphate carboxy-lyase(cyclizing), EC 4.1.1.48
   H(+) + 1-(2-carboxylatophenylamino)-1-deoxy-D-ribulose 5-phosphate(3-) <-> CO(2) + H2O + (1S,2R)-1-C-(indol-3-yl)glycerol 3-phosphate(2-)  (intracellular)
   Genes: SPT_1737 or MetaCyc_GI07_1694_MONOMER

4. prephenate hydro-lyase (decarboxylating; phenylpyruvate-forming), EC 1.3.1.12, 4.2.1.51, 4.2.1.91
   H(+) + prephenate <-> CO(2) + H2O + keto-phenylpyruvate  (intracellular)
   Genes: SPT_0904 or MetaCyc_GI07_883_MONOMER

5. L-arogenate hydro-lyase (decarboxylating; L-phenylalanine-forming), EC 4.2.1.51, 4.2.1.91
   H(+) + L-arogenate(1-) <-> CO(2) + H2O + L-phenylalanine  (intracellular)
   Genes: SPT_0904

6. Prephenate:NAD+ oxidoreductase(decarboxylating), EC 1.3.1.12, 1.3.1.43, 1.3.1.52
   prephenate + NAD(+) <-> NADH(2-) + CO(2) + 3-(4-hydroxyphenyl)pyruvate  (intracellular)
   Genes: SPT_0900 or MetaCyc_GI07_879_MONOMER

7. Prephenate:NADP+ oxidoreductase(decarboxylating), EC 1.3.1.13, 1.3.1.43
   CO(2) + 3-(4-hydroxyphenyl)pyruvate + NADPH <-> NADP(+) + prephenate  (intracellular)
   Genes: SPT_0900

8. Shikimate:NADP+ 3-oxidoreductase, EC 1.1.1.25, 1.1.1.282
   H(+) + NADPH + 3-Dehydroshikimate <-> NADP(+) + shikimate  (intracellular)
   Genes: SPT_0897 or MetaCyc_GI07_876_MONOMER

9. ATP:shikimate 3-phosphotransferase, EC 2.7.1.71
   H(+) + 3-phosphoshikimate + ADP <-> ATP + shikimate  (intracellular)
   Genes: SPT_0903 or MetaCyc_GI07_589_MONOMER or MetaCyc_GI07_882_MONOMER

10. Shikimate:pyrroloquinoline-quinone 3-oxidoreductase, EC 1.1.5.8, 1.1.99.25
   3-Dehydroshikimate + pyrroloquinoline quinol(3-) <-> pyrroloquinoline quinone + shikimate  (intracellular)
   Genes: SPT_0897

11. shikimate:NAD+ 3-oxidoreductase, EC 1.1.1.-, 1.1.1.25, 1.1.1.282
   H(+) + NADH(2-) + 3-Dehydroshikimate <-> shikimate + NAD(+)  (intracellular)
   Genes: SPT_0897

12. Chorismate pyruvatemutase, EC 5.4.99.5
   chorismate(2-) <-> prephenate  (intracellular)
   Genes: SPT_0930 or MetaCyc_GI07_883_MONOMER

13. L-tyrosine:2-oxoglutarate aminotransferase, EC 2.6.1.1, 2.6.1.5, 2.6.1.57, 2.6.1.9
   2-oxoglutarate + L-tyrosine zwitterion <-> 3-(4-hydroxyphenyl)pyruvate + L-glutamate  (intracellular)

14. Chorismate pyruvate-lyase (amino-accepting), EC 4.1.3.27
   H(+) + anthranilate + pyruvate + L-glutamate <-> chorismate(2-) + L-glutamine zwitterion  (intracellular)
   Genes: SPT_1739 or SPT_1740 or MetaCyc_GI07_1696_MONOMER or MetaCyc_GI07_1697_MONOMER

15. 5-O-(1-Carboxyvinyl)-3-phosphoshikimate phosphate-lyase (chorismate-forming), EC 4.2.3.5
   chorismate(2-) + phosphate <-> 5-O-(1-carboxylatovinyl)-3-phosphonatoshikimate  (intracellular)
   Genes: SPT_0899 or MetaCyc_GI07_878_MONOMER

16. Phosphoenolpyruvate:3-phosphoshikimate 5-O-(1-carboxyvinyl)-transferase, EC 2.5.1.19
   3-phosphoshikimate + phosphoenolpyruvate <-> 5-O-(1-carboxylatovinyl)-3-phosphonatoshikimate + phosphate  (intracellular)
   Genes: SPT_0902 or MetaCyc_GI07_881_MONOMER

17. chorismate pyruvate-lyase (amino-accepting; anthranilate-forming), EC 4.1.3.27
   H(+) + anthranilate + H2O + pyruvate <-> NH4(+) + chorismate(2-)  (intracellular)
   Genes: SPT_1739 or SPT_1740

18. L-Phenylalanine:2-oxoglutarate aminotransferase, EC 2.6.1.1, 2.6.1.24, 2.6.1.42, 2.6.1.5, 2.6.1.57, 2.6.1.58, 2.6.1.60, 2.6.1.7, 2.6.1.9
   2-oxoglutarate + L-phenylalanine <-> keto-phenylpyruvate + L-glutamate  (intracellular)
   Genes: MetaCyc_GI07_73_MONOMER or MetaCyc_GI07_1443_MONOMER

19. L-serine hydro-lyase (adding indole; L-tryptophan-forming), EC 4.2.1.122, 4.2.1.20
   H2O + L-tryptophan zwitterion <-> indole + L-serine  (intracellular)
   Genes: SPT_1735 or SPT_1734 or MetaCyc_GI07_1691_MONOMER or MetaCyc_GI07_1692_MONOMER

20. Phosphoenolpyruvate:D-erythrose-4-phosphate C-(1-carboxyvinyl)transferase (phosphate hydrolysing, 2-carboxy-2-oxoethyl-forming), EC 2.5.1.54, 4.1.2.15
   H2O + D-erythrose 4-phosphate(2-) + phosphoenolpyruvate <-> 7-phospho-2-dehydro-3-deoxy-D-arabino-heptonate + phosphate  (intracellular)
   Genes: SPT_1638 or SPT_1639 or MetaCyc_GI07_1599_MONOMER or MetaCyc_GI07_1598_MONOMER

21. 2-Dehydro-3-deoxy-D-arabino-heptonate 7-phosphate phosphate-lyase (cyclyzing), EC 4.2.3.4, 4.6.1.3
   (-)-3-dehydroquinate + phosphate <-> 7-phospho-2-dehydro-3-deoxy-D-arabino-heptonate  (intracellular)
   Genes: SPT_0898 or MetaCyc_GI07_877_MONOMER

22. N-(5-Phospho-D-ribosyl)anthranilate:pyrophosphate phosphoribosyl-transferase, EC 2.4.2.18
   anthranilate + 5-phosphoribosyl diphosphate <-> diphosphate(3-) + N-(5-phosphonato-beta-D-ribosyl)anthranilate  (intracellular)
   Genes: SPT_1738 or MetaCyc_GI07_1695_MONOMER

23. N-(5-Phospho-beta-D-ribosyl)anthranilate ketol-isomerase, EC 5.3.1.24
   N-(5-phosphonato-beta-D-ribosyl)anthranilate <-> 1-(2-carboxylatophenylamino)-1-deoxy-D-ribulose 5-phosphate(3-)  (intracellular)
   Genes: SPT_1736 or MetaCyc_GI07_1693_MONOMER

24. 3-Dehydroquinate hydro-lyase, EC 4.2.1.10
   H2O + 3-Dehydroshikimate <-> (-)-3-dehydroquinate  (intracellular)
   Genes: SPT_0896 or MetaCyc_GI07_875_MONOMER

Genes: SPT_1734, SPT_1735, MetaCyc_GI07_1691_MONOMER, MetaCyc_GI07_1692_MONOMER, SPT_1638, SPT_1639, MetaCyc_GI07_1599_MONOMER, MetaCyc_GI07_1598_MONOMER, SPT_0899, MetaCyc_GI07_878_MONOMER, SPT_1737, MetaCyc_GI07_1694_MONOMER, SPT_1736, MetaCyc_GI07_1693_MONOMER, SPT_1738, MetaCyc_GI07_1695_MONOMER, SPT_1739, SPT_1740, MetaCyc_GI07_1696_MONOMER, MetaCyc_GI07_1697_MONOMER, SPT_0930, MetaCyc_GI07_883_MONOMER, SPT_0904, SPT_0900, MetaCyc_GI07_879_MONOMER, SPT_0902, MetaCyc_GI07_881_MONOMER, SPT_0903, MetaCyc_GI07_589_MONOMER, MetaCyc_GI07_882_MONOMER, SPT_0897, MetaCyc_GI07_876_MONOMER, SPT_0896, MetaCyc_GI07_875_MONOMER, SPT_0898, MetaCyc_GI07_877_MONOMER, MetaCyc_GI07_73_MONOMER, MetaCyc_GI07_1443_MONOMER

Subsystem: Phenylalanine, tyrosine and tryptophan biosynthesis